A KEGG organism pathway
Organism: Thermococcus sp. 5-4 (Prokaryotes > Archaea > Methanobacteriota > Thermococcus) (part 3 of 3)
Derived from the reference map by orthology, which does not show that the pathway is active here.

Further reactions:
- L-Threonine <=> L-2-Amino-3-oxobutanoic acid. L-Threonine + NAD+ <=> L-2-Amino-3-oxobutanoic acid + NADH + H+ (R01465, EC 1.1.1.103). Catalysed by threonine 3-dehydrogenase: tdh (CDI07_02635).
- Ammonia <=> Carbamoyl phosphate. ATP + Ammonia + HCO3- <=> ADP + Carbamoyl phosphate + H2O (R00150, EC 2.7.2.2). Catalysed by carbamate kinase: arcC (CDI07_07160).
- L-Aspartate <=> D-Aspartate (R00491, EC 5.1.1.13). Catalysed by aspartate racemase: CDI07_04010, CDI07_04670.
- Acetate <=> Acetyl-CoA. ATP + Acetate + CoA <=> ADP + Acetyl-CoA + Orthophosphate (R00229, EC 6.2.1.13). Catalysed by acetate---CoA ligase (ADP-forming) subunit alpha: CDI07_05750, CDI07_06185, CDI07_07130, CDI07_09120; acetate---CoA ligase (ADP-forming) subunit beta: CDI07_02280, CDI07_05755.
- alpha-D-Ribose 1,2-cyclic phosphate 5-phosphate <=> D-Ribose 1,5-bisphosphate. alpha-D-Ribose 1,2-cyclic phosphate 5-phosphate + H2O <=> D-Ribose 1,5-bisphosphate (R10205, EC 3.1.4.55). Catalysed by phosphoribosyl 1,2-cyclic phosphate phosphodiesterase: CDI07_06350.
- Acetyl phosphate <=> Acetate. Acetyl phosphate + H2O <=> Acetate + Orthophosphate (R00317, EC 3.6.1.7). Catalysed by acylphosphatase: CDI07_07295.
- L-Cysteate <=> 3-Sulfopyruvate. L-Cysteate + 2-Oxoglutarate <=> 3-Sulfopyruvate + L-Glutamate (R02433, EC 2.6.1.1). Catalysed by aspartate aminotransferase: CDI07_06895.
- 3-Sulfinylpyruvate <=> 3-Sulfino-L-alanine. 3-Sulfino-L-alanine + 2-Oxoglutarate <=> 3-Sulfinylpyruvate + L-Glutamate (R02619, EC 2.6.1.1). Catalysed by aspartate aminotransferase: CDI07_06895.
- Mercaptopyruvate <=> L-Cysteine. L-Cysteine + 2-Oxoglutarate <=> Mercaptopyruvate + Glutamate (R00896, EC 2.6.1.1). Catalysed by aspartate aminotransferase: CDI07_06895.
- Phosphoenolpyruvate <=> Pyruvate. Nucleoside triphosphate + Pyruvate <=> NDP + Phosphoenolpyruvate (R02320, EC 2.7.1.40). Catalysed by pyruvate kinase: pyk.
- Oxaloacetate <=> L-Aspartate. L-Aspartate + H2O + Oxygen <=> Oxaloacetate + Ammonia + Hydrogen peroxide (R00357, EC 1.4.3.16). Catalysed by L-aspartate oxidase: CDI07_00095.
- Oxaloacetate <=> Pyruvate. Oxaloacetate + 2 Sodium cation <=> Pyruvate + CO2 + 2 Sodium cation (R12212, EC 7.2.4.2). Catalysed by carboxybiotin decarboxylase: CDI07_00840.
- Glyoxylate <=> Glycolate. Glycolate + NAD+ <=> Glyoxylate + NADH + H+ (R00717, EC 1.1.1.26). Catalysed by glyoxylate reductase: CDI07_03505, CDI07_05385.
- D-Glutamate <=> D-Glutamine. D-Glutamine + H2O <=> D-Glutamate + Ammonia (R01579, EC 3.5.1.2). Catalysed by phosphoribosylformylglycinamidine synthase subunit PurQ / glutaminase: purQ.
- 5'-Methylthioadenosine <=> 5'-S-Methyl-5'-thioinosine. 5'-Methylthioadenosine + H2O <=> 5'-S-Methyl-5'-thioinosine + Ammonia (R09660, EC 3.5.4.31). Catalysed by 5-methylthioadenosine/S-adenosylhomocysteine deaminase: CDI07_05460, CDI07_09080.
- Mandelonitrile <=> Prunasin. Prunasin + H2O <=> Mandelonitrile + D-Glucose (R02558, EC 3.2.1.21). Catalysed by beta-glucosidase: CDI07_08170.
- Prunasin <=> Amygdalin. Prunasin + D-Glucose <=> Amygdalin + H2O (R02985, EC 3.2.1.21). Catalysed by beta-glucosidase: CDI07_08170.
- Quercetin <=> Isoquercitrin. Isoquercitrin + H2O <=> Quercetin + beta-D-Glucose (R13065, EC 3.2.1.21). Catalysed by beta-glucosidase: CDI07_08170.
- GDP <=> GTP. GTP + Pyruvate <=> GDP + Phosphoenolpyruvate (R00430, EC 2.7.1.40). Catalysed by pyruvate kinase: pyk.
- GTP <=> 3',5'-Cyclic GMP. GTP <=> 3',5'-Cyclic GMP + Diphosphate (R00434, EC 4.6.1.1). Catalysed by adenylate cyclase, class 2: CDI07_02490, CDI07_03990.
- Xanthosine 5'-phosphate <=> Xanthosine. Xanthosine 5'-phosphate + H2O <=> Xanthosine + Orthophosphate (R02719, EC 3.1.3.5). Catalysed by 5'/3'-nucleotidase: CDI07_03605.
- dGTP <=> dGMP. dGTP + H2O <=> dGMP + Diphosphate (R01855, EC 3.6.1.-). Catalysed by XTP/dITP diphosphohydrolase: rdgB (CDI07_08885).
- Deoxyguanosine <=> dGMP. dGMP + H2O <=> Deoxyguanosine + Orthophosphate (R01968, EC 3.1.3.5). Catalysed by 5'/3'-nucleotidase: CDI07_03605.
- GTP <=> 7,8-Dihydroneopterin 2',3'-cyclic phosphate. GTP + H2O <=> 7,8-Dihydroneopterin 2',3'-cyclic phosphate + Formate + Diphosphate (R10348, EC 3.5.4.39). Catalysed by GTP cyclohydrolase IV: CDI07_04460.
- Dihydroneopterin phosphate <=> 6-(Hydroxymethyl)-7,8-dihydropterin. Dihydroneopterin phosphate <=> 6-(Hydroxymethyl)-7,8-dihydropterin + Glycolaldehyde phosphate (R11718, EC 4.1.2.59). Catalysed by dihydroneopterin phosphate aldolase: CDI07_03555.
- Adenylyl sulfate <=> P1,P4-Bis(5'-adenosyl)tetraphosphate. Adenylyl sulfate + ATP <=> Sulfate + P1,P4-Bis(5'-adenosyl)tetraphosphate (R01618, EC 2.7.7.53). Catalysed by ATP adenylyltransferase: CDI07_00775, CDI07_02855.
- P1,P4-Bis(5'-adenosyl)tetraphosphate <=> ADP. ADP + ATP <=> Orthophosphate + P1,P4-Bis(5'-adenosyl)tetraphosphate (R00126, EC 2.7.7.53). Catalysed by ATP adenylyltransferase: CDI07_00775, CDI07_02855.
- ATP <=> 3',5'-Cyclic AMP. ATP <=> 3',5'-Cyclic AMP + Diphosphate (R00089, EC 4.6.1.1). Catalysed by adenylate cyclase, class 2: CDI07_02490, CDI07_03990.
- dATP <=> dADP. dATP + Pyruvate <=> dADP + Phosphoenolpyruvate (R01138, EC 2.7.1.40). Catalysed by pyruvate kinase: pyk.
- dADP <=> dAMP. ATP + dAMP <=> ADP + dADP (R01547, EC 2.7.4.3). Catalysed by adenylate kinase: CDI07_01125, CDI07_01515, CDI07_04570; adenylate kinase: CDI07_03470.
- dAMP <=> Deoxyadenosine. dAMP + H2O <=> Deoxyadenosine + Orthophosphate (R02088, EC 3.1.3.5). Catalysed by 5'/3'-nucleotidase: CDI07_03605.
- Hydrogen sulfide <=> Sulfur. Hydrogen sulfide + NAD+ <=> Sulfur + NADH + H+ (R10419, EC 1.8.1.18). Catalysed by CoA-dependent NAD(P)H sulfur oxidoreductase: cdr (CDI07_01600).
- Hydrogen sulfide <=> Sulfur. Hydrogen sulfide + NADP+ <=> Sulfur + NADPH + H+ (R10438, EC 1.8.1.18). Catalysed by CoA-dependent NAD(P)H sulfur oxidoreductase: cdr.
- Cob(I)yrinate a,c diamide <=> Adenosyl cobyrinate a,c diamide. Cob(I)yrinate a,c diamide + ATP <=> Adenosyl cobyrinate a,c diamide + Triphosphate (R05220, EC 2.5.1.17). Catalysed by cob(I)alamin adenosyltransferase: CDI07_03830; cob(I)alamin adenosyltransferase: cobO.
- 2-Oxobutanoate <=> Propanoyl-CoA. 2 Oxidized ferredoxin + 2-Oxobutanoate + CoA <=> 2 Reduced ferredoxin + Propanoyl-CoA + CO2 + 2 H+ (R01199, EC 1.2.7.1). Catalysed by pyruvate ferredoxin oxidoreductase alpha subunit: porA; pyruvate ferredoxin oxidoreductase beta subunit: CDI07_07370; pyruvate ferredoxin oxidoreductase delta subunit: porD; 2-oxoisovalerate/pyruvate ferredoxin oxidoreductase gamma subunit: CDI07_07400.
- (S)-3-Methyl-2-oxopentanoic acid <=> (S)-2-Methylbutanoyl-CoA. (S)-3-Methyl-2-oxopentanoic acid + CoA + 2 Oxidized ferredoxin <=> (S)-2-Methylbutanoyl-CoA + CO2 + 2 Reduced ferredoxin + H+ (R08567, EC 1.2.7.7). Catalysed by 2-oxoisovalerate ferredoxin oxidoreductase alpha subunit: porA (CDI07_07390); 2-oxoisovalerate ferredoxin oxidoreductase beta subunit: CDI07_07385; 2-oxoisovalerate ferredoxin oxidoreductase delta subunit: vorD (CDI07_07395); 2-oxoisovalerate/pyruvate ferredoxin oxidoreductase gamma subunit: CDI07_07400.
- D-Fructose <=> D-Fructose 6-phosphate. ATP + D-Fructose <=> ADP + D-Fructose 6-phosphate (R00760, EC 2.7.1.4). Catalysed by fructokinase: CDI07_06680.
- D-Fructose 1-phosphate <=> Glycerone phosphate. D-Fructose 1-phosphate <=> Glycerone phosphate + D-Glyceraldehyde (R02568, EC 4.1.2.13). Catalysed by fructose 1,6-bisphosphate aldolase/phosphatase: CDI07_07200; fructose-bisphosphate aldolase, class I: CDI07_05100.
- beta-D-Glucose <=> beta-D-Glucose 6-phosphate. beta-D-Glucose + ADP <=> beta-D-Glucose 6-phosphate + AMP (R09086, EC 2.7.1.147). Catalysed by ADP-dependent phosphofructokinase/glucokinase: CDI07_01765, pfkC.
- CTP <=> CMP. CTP + H2O <=> CMP + Diphosphate (R00515, EC 3.6.1.-). Catalysed by nucleoside triphosphate pyrophosphatase: maf (CDI07_06070).
- CMP <=> Cytidine. CMP + H2O <=> Cytidine + Orthophosphate (R00511, EC 3.1.3.5). Catalysed by 5'/3'-nucleotidase: CDI07_03605.
- CMP <=> Cytidine. ATP + Cytidine <=> ADP + CMP (R00513, EC 2.7.1.213). Catalysed by cytidine kinase: CDI07_09240.
- CDP <=> CMP. ATP + CMP <=> ADP + CDP (R00512, EC 2.7.4.25). Catalysed by CMP/dCMP kinase: CDI07_01140.
- dCTP <=> dUTP. dCTP + H2O <=> dUTP + Ammonia (R02325, EC 3.5.4.13). Catalysed by dCTP deaminase: CDI07_02105.
- dUDP <=> dUMP. ATP + dUMP <=> ADP + dUDP (R02098, EC 2.7.4.9). Catalysed by dTMP kinase: CDI07_02055.
- dUMP <=> dCMP. dCMP + H2O <=> dUMP + Ammonia (R01663, EC 3.5.4.12). Catalysed by dCMP deaminase: CDI07_07955.
- Glutaconyl-1-CoA <=> Crotonoyl-CoA. Glutaconyl-1-CoA <=> Crotonoyl-CoA + CO2 (R03028, EC 1.3.8.6, 7.2.4.5). Catalysed by carboxybiotin decarboxylase: CDI07_00840.
- L-Serine <=> 5,10-Methylenetetrahydromethanopterin. L-Serine + 5,6,7,8-Tetrahydromethanopterin <=> 5,10-Methylenetetrahydromethanopterin + Glycine + H2O (R09099, EC 2.1.2.1). Catalysed by glycine hydroxymethyltransferase: CDI07_04735.
- alpha-D-Ribose 1-phosphate <=> D-Ribose 5-phosphate (R01057, EC 5.4.2.2, 5.4.2.7). Catalysed by phosphomannomutase / phosphoglucomutase: glmM; phosphopentomutase: glmM (CDI07_09880).
- UMP <=> UTP. UTP + H2O <=> UMP + Diphosphate (R00662, EC 3.6.1.-). Catalysed by nucleoside triphosphate pyrophosphatase: maf.
- UMP <=> Uridine. UMP + H2O <=> Uridine + Orthophosphate (R00963, EC 3.1.3.5). Catalysed by 5'/3'-nucleotidase: CDI07_03605.
- UMP <=> Uracil. UMP + Diphosphate <=> Uracil + 5-Phospho-alpha-D-ribose 1-diphosphate (R00966, EC 2.4.2.9). Catalysed by uracil phosphoribosyltransferase: upp (CDI07_01550).
- Riboflavin <=> FMN. CTP + Riboflavin <=> CDP + FMN (R08574, EC 2.7.1.161). Catalysed by riboflavin kinase, archaea type: CDI07_03445.
- Thiamin diphosphate <=> Thiamin monophosphate. Thiamin diphosphate + H2O <=> Thiamin monophosphate + Orthophosphate (R00615, EC 3.6.1.15). Catalysed by nucleoside-triphosphatase: CDI07_05300.
- Thiamin diphosphate <=> Thiamin triphosphate. Thiamin diphosphate + ADP <=> Thiamin triphosphate + AMP (R11319, EC 2.7.4.3). Catalysed by adenylate kinase: CDI07_01125, CDI07_01515, CDI07_04570.
- Inositol 1-phosphate <=> myo-Inositol. Inositol 1-phosphate + H2O <=> myo-Inositol + Orthophosphate (R01185, EC 3.1.3.25). Catalysed by myo-inositol-1(or 4)-monophosphatase: CDI07_05910.
- D-Glucose + ADP-glucose <=> alpha,alpha-Trehalose. ADP-glucose + D-Glucose <=> alpha,alpha-Trehalose + ADP (R08946, EC 2.4.1.245). Catalysed by trehalose synthase: CDI07_06705.
- Cellobiose <=> D-Glucose. Cellobiose + H2O <=> 2 D-Glucose (R00306, EC 3.2.1.21). Catalysed by beta-glucosidase: CDI07_08170.
- Cellodextrin <=> Cellobiose. Cellodextrin + (n-2) H2O <=> (n-2) D-Glucose + Cellobiose (R02887, EC 3.2.1.21). Catalysed by beta-glucosidase: CDI07_08170.
- beta-D-Glucoside <=> D-Glucose. beta-D-Glucoside + H2O <=> D-Glucose + ROH (R03527, EC 3.2.1.21). Catalysed by beta-glucosidase: CDI07_08170.
- UDP-glucose <=> alpha,alpha-Trehalose. UDP-glucose + D-Glucose <=> alpha,alpha-Trehalose + UDP (R11306, EC 2.4.1.245). Catalysed by trehalose synthase: CDI07_06705.
- Adenosyl cobyrinate hexaamide <=> Adenosyl cobinamide. Adenosyl cobyrinate hexaamide + (R)-1-Aminopropan-2-ol <=> Adenosyl cobinamide + H2O (R05226, EC 3.5.1.90). Catalysed by adenosylcobinamide hydrolase: CDI07_04105.
- Nicotinate D-ribonucleotide <=> Nicotinate. Nicotinate D-ribonucleotide + Diphosphate + ADP + Orthophosphate <=> Nicotinate + 5-Phospho-alpha-D-ribose 1-diphosphate + ATP + H2O + H+ (R01724, EC 6.3.4.21). Catalysed by nicotinate phosphoribosyltransferase: CDI07_08040.
- Nicotinate <=> Nicotinamide. Nicotinamide + H2O <=> Nicotinate + Ammonia (R01268, EC 3.5.1.19). Catalysed by nicotinamidase/pyrazinamidase: CDI07_00725.
- Nicotinate D-ribonucleotide <=> Nicotinate D-ribonucleoside. Nicotinate D-ribonucleotide + H2O <=> Nicotinate D-ribonucleoside + Orthophosphate (R03346, EC 3.1.3.5). Catalysed by 5'/3'-nucleotidase: CDI07_03605.
- NAD+ <=> NADP+. ATP + NAD+ <=> ADP + NADP+ (R00104, EC 2.7.1.23). Catalysed by NAD+ kinase: ppnK (CDI07_08970).
- NAD+ <=> Nicotinamide. NAD+ + Histone N6-acetyl-L-lysine + H2O <=> Nicotinamide + Histone-L-lysine + O-Acetyl-ADP-ribose + H+ (R10633, EC 2.3.1.286). Catalysed by NAD-dependent protein deacetylase/lipoamidase: CDI07_04725.
- NAD+ <=> Nicotinamide. NAD+ + Protein N6-acetyl-L-lysine + H2O <=> Nicotinamide + Protein lysine + O-Acetyl-ADP-ribose + H+ (R10634, EC 2.3.1.286). Catalysed by NAD-dependent protein deacetylase/lipoamidase: CDI07_04725.
- dGDP <=> dGTP. dGTP + Pyruvate <=> dGDP + Phosphoenolpyruvate (R01858, EC 2.7.1.40). Catalysed by pyruvate kinase: pyk.
- dCDP <=> dCMP. ATP + dCMP <=> ADP + dCDP (R01665, EC 2.7.4.25). Catalysed by CMP/dCMP kinase: CDI07_01140.
- 4-Methyl-2-oxopentanoate <=> 3-Methylbutanoyl-CoA. 4-Methyl-2-oxopentanoate + CoA + 2 Oxidized ferredoxin <=> 3-Methylbutanoyl-CoA + CO2 + 2 Reduced ferredoxin + H+ (R08566, EC 1.2.7.7). Catalysed by 2-oxoisovalerate ferredoxin oxidoreductase alpha subunit: porA; 2-oxoisovalerate ferredoxin oxidoreductase beta subunit: CDI07_07385; 2-oxoisovalerate ferredoxin oxidoreductase delta subunit: vorD; 2-oxoisovalerate/pyruvate ferredoxin oxidoreductase gamma subunit: CDI07_07400.
- GDP-mannose <=> 2-(alpha-D-Mannosyl)-3-phosphoglycerate. GDP-mannose + 3-Phospho-D-glycerate <=> GDP + 2-(alpha-D-Mannosyl)-3-phosphoglycerate (R05768, EC 2.4.1.217). Catalysed by mannosyl-3-phosphoglycerate synthase: CDI07_01770.
- 2-(alpha-D-Mannosyl)-3-phosphoglycerate <=> 2-O-(alpha-D-Mannosyl)-D-glycerate. 2-(alpha-D-Mannosyl)-3-phosphoglycerate + H2O <=> 2-O-(alpha-D-Mannosyl)-D-glycerate + Orthophosphate (R05790, EC 3.1.3.70). Catalysed by mannosyl-3-phosphoglycerate phosphatase: CDI07_01775.
- Formate <=> CO2. Formate + Coenzyme F420 <=> CO2 + Reduced coenzyme F420 (R10797, EC 1.17.98.3). Catalysed by formate dehydrogenase (coenzyme F420) alpha subunit: CDI07_00115.
- O-Phospho-L-serine <=> L-Serine. ADP + L-Serine <=> AMP + O-Phospho-L-serine (R12342, EC 2.7.1.226). Catalysed by L-serine kinase (ADP): CDI07_03730.
- Thymidine <=> dTMP. ATP + Thymidine <=> ADP + dTMP (R01567, EC 2.7.1.21). Catalysed by thymidine kinase: CDI07_06750.
- dTTP <=> dTMP. dTTP + H2O <=> dTMP + Diphosphate (R11323, EC 3.6.1.-). Catalysed by nucleoside triphosphate pyrophosphatase: maf.
- Thymidine <=> dTMP. dTMP + H2O <=> Thymidine + Orthophosphate (R01569, EC 3.1.3.5). Catalysed by 5'/3'-nucleotidase: CDI07_03605.
- Biotin <=> Biotinyl-5'-AMP. ATP + Biotin <=> Diphosphate + Biotinyl-5'-AMP (R01074, EC 6.3.4.15). Catalysed by BirA family transcriptional regulator, biotin operon repressor / biotin---[acetyl-CoA-carboxylase] ligase: CDI07_05095.
- Biotinyl-5'-AMP <=> Holo-[carboxylase]. Biotinyl-5'-AMP + Apo-[carboxylase] <=> AMP + Holo-[carboxylase] (R05145, EC 6.3.4.15). Catalysed by BirA family transcriptional regulator, biotin operon repressor / biotin---[acetyl-CoA-carboxylase] ligase: CDI07_05095.
- Starch <=> Dextrin. Starch <=> Dextrin + Maltose (R02112, EC 3.2.1.133). Catalysed by cyclomaltodextrinase / maltogenic alpha-amylase / neopullulanase: CDI07_03875, CDI07_09920.
- Starch <=> Cyclomaltodextrin (R11260, EC 2.4.1.19). Catalysed by cyclomaltodextrin glucanotransferase: CDI07_07550.
- Cyclomaltodextrin <=> Maltodextrin. Cyclomaltodextrin + H2O <=> Maltodextrin (R03122, EC 3.2.1.54). Catalysed by cyclomaltodextrinase / maltogenic alpha-amylase / neopullulanase: CDI07_03875, CDI07_09920.
- Maltodextrin <=> Maltose. Maltodextrin + H2O <=> Maltose (R11262, EC 3.2.1.133). Catalysed by cyclomaltodextrinase / maltogenic alpha-amylase / neopullulanase: CDI07_03875, CDI07_09920.
- Maltose <=> D-Glucose. Amylose + n D-Glucose <=> n Maltose (R05196, EC 2.4.1.25). Catalysed by 4-alpha-glucanotransferase: CDI07_09465.
- S-Adenosyl-L-homocysteine <=> S-Inosyl-L-homocysteine. S-Adenosyl-L-homocysteine + H2O <=> S-Inosyl-L-homocysteine + Ammonia (R00193, EC 3.5.4.28). Catalysed by 5-methylthioadenosine/S-adenosylhomocysteine deaminase: CDI07_05460, CDI07_09080.
- Naringenin <=> Naringenin 7-O-beta-D-glucoside. Naringenin 7-O-beta-D-glucoside + H2O <=> Naringenin + beta-D-Glucose (R13081, EC 3.2.1.21). Catalysed by beta-glucosidase: CDI07_08170.
- (S)-4-Hydroxymandelonitrile <=> Dhurrin. Dhurrin + H2O <=> (S)-4-Hydroxymandelonitrile + beta-D-Glucose (R10035, EC 3.2.1.21). Catalysed by beta-glucosidase: CDI07_08170.
- Reduced FMN <=> Prenylated FMNH2. Dimethylallyl phosphate + Reduced FMN <=> Prenylated FMNH2 + Orthophosphate (R11225, EC 2.5.1.129). Catalysed by flavin prenyltransferase: CDI07_03980.
- Molybdoenzyme molybdenum cofactor <=> Guanylyl molybdenum cofactor. Molybdoenzyme molybdenum cofactor + GTP <=> Guanylyl molybdenum cofactor + Diphosphate (R11581, EC 2.7.7.77). Catalysed by molybdenum cofactor guanylyltransferase: CDI07_01665.
- 5-Oxoproline <=> L-Glutamate. ATP + 5-Oxoproline + 2 H2O <=> ADP + Orthophosphate + L-Glutamate (R00251, EC 3.5.2.9). Catalysed by 5-oxoprolinase (ATP-hydrolysing) subunit A: CDI07_05940.
- Propanoate <=> Propanoyl-CoA. ATP + Propanoate + CoA <=> ADP + Orthophosphate + Propanoyl-CoA (R00920, EC 6.2.1.13). Catalysed by acetate---CoA ligase (ADP-forming) subunit alpha: CDI07_05750, CDI07_06185, CDI07_07130, CDI07_09120; acetate---CoA ligase (ADP-forming) subunit beta: CDI07_02280, CDI07_05755.
- myo-Inositol 4-phosphate <=> myo-Inositol. myo-Inositol 4-phosphate + H2O <=> myo-Inositol + Orthophosphate (R01186, EC 3.1.3.25). Catalysed by myo-inositol-1(or 4)-monophosphatase: CDI07_05910.
- 1D-myo-Inositol 3-phosphate <=> CDP-1L-myo-inositol. CTP + 1D-myo-Inositol 3-phosphate <=> Diphosphate + CDP-1L-myo-inositol (R09669, EC 2.7.7.74). Catalysed by 1L-myo-inositol 1-phosphate cytidylyltransferase / CDP-L-myo-inositol myo-inositolphosphotransferase: CDI07_06820.
- CDP-1L-myo-inositol <=> Bis(1L-myo-inositol)-3,1'-phosphate 1-phosphate. CDP-1L-myo-inositol + 1D-myo-Inositol 3-phosphate <=> CMP + Bis(1L-myo-inositol)-3,1'-phosphate 1-phosphate (R09670, EC 2.7.8.34). Catalysed by 1L-myo-inositol 1-phosphate cytidylyltransferase / CDP-L-myo-inositol myo-inositolphosphotransferase: CDI07_06820.
- N1-(3-Aminopropyl)agmatine <=> Spermidine. N1-(3-Aminopropyl)agmatine + H2O <=> Spermidine + Urea (R10347, EC 3.5.3.24). Catalysed by N1-aminopropylagmatine ureohydrolase: speB.
- Creatinine <=> Creatine. Creatinine + H2O <=> Creatine (R01884, EC 3.5.2.10). Catalysed by creatinine amidohydrolase: CDI07_07095.
- 3'-Phosphoadenylyl sulfate <=> Adenylyl sulfate. 3'-Phosphoadenylyl sulfate + H2O <=> Adenylyl sulfate + Orthophosphate (R00508, EC 3.1.3.7). Catalysed by bifunctional oligoribonuclease and PAP phosphatase NrnA: CDI07_02890.
- Lactose <=> alpha-D-Glucose + D-Galactose. Lactose + H2O <=> alpha-D-Glucose + D-Galactose (R01678, EC 3.2.1.23). Catalysed by beta-galactosidase: CDI07_09390.
- sn-Glycerol 3-phosphate <=> Glycerol. ATP + Glycerol <=> ADP + sn-Glycerol 3-phosphate (R00847, EC 2.7.1.30). Catalysed by glycerol kinase: glpK (CDI07_07195).
- sn-Glycerol 3-phosphate <=> Glycerone phosphate. sn-Glycerol 3-phosphate + FAD <=> Glycerone phosphate + FADH2 (R00848, EC 1.1.5.3). Catalysed by glycerol-3-phosphate dehydrogenase: CDI07_07190.
- [Glycine cleavage system H]-N6-octanoyl-L-lysine <=> Dihydrolipoylprotein (R12691). Catalysed by lipoyl synthase: CDI07_08875; lipoyl synthase: CDI07_07910.
- 1-Aminocyclopropane-1-carboxylate <=> 2-Oxobutanoate. 1-Aminocyclopropane-1-carboxylate + H2O <=> 2-Oxobutanoate + Ammonia (R00997, EC 3.5.99.7). Catalysed by 1-aminocyclopropane-1-carboxylate deaminase: CDI07_08100.
- D-Glucose 6-phosphate <=> D-Fructose 6-phosphate (R00771, EC 5.3.1.9). Catalysed by glucose-6-phosphate isomerase, archaeal: CDI07_01760.
- D-Glucose 6-phosphate <=> 1D-myo-Inositol 3-phosphate (R07324, EC 5.5.1.4). Catalysed by myo-inositol-1-phosphate synthase: CDI07_06845.
- Lactosylceramide <=> Glucosylceramide. Lactosylceramide + H2O <=> Glucosylceramide + D-Galactose (R03355, EC 3.2.1.23). Catalysed by beta-galactosidase: CDI07_09390.
- L-Fuculose 1-phosphate <=> Glycerone phosphate. L-Fuculose 1-phosphate <=> Glycerone phosphate + (S)-Lactaldehyde (R02262, EC 4.1.2.17). Catalysed by L-fuculose-phosphate aldolase: CDI07_08510.
- L-Asparagine <=> L-Aspartate. L-Asparagine + H2O <=> L-Aspartate + Ammonia (R00485, EC 3.5.1.1). Catalysed by L-asparaginase / beta-aspartyl-peptidase: CDI07_07900.
- L-Asparagine <=> L-Aspartate. ATP + L-Aspartate + L-Glutamine + H2O <=> AMP + Diphosphate + L-Asparagine + L-Glutamate (R00578, EC 6.3.5.4). Catalysed by asparagine synthase (glutamine-hydrolysing): CDI07_06110.
- ITP <=> IMP. ITP + H2O <=> IMP + Diphosphate (R00720, EC 3.6.1.66). Catalysed by XTP/dITP diphosphohydrolase: rdgB.
- ITP <=> IDP. ATP + IDP <=> ADP + ITP (R00722, EC 2.7.4.6). Catalysed by nucleoside-diphosphate kinase: CDI07_05405.
- Dolichyl phosphate D-mannose <=> GDP-mannose + Dolichyl phosphate. GDP-mannose + Dolichyl phosphate <=> GDP + Dolichyl phosphate D-mannose (R01009, EC 2.4.1.83). Catalysed by dolichol-phosphate mannosyltransferase: CDI07_00335.
- Cob(I)alamin <=> Cobamide coenzyme. ATP + Cob(I)alamin <=> Triphosphate + Cobamide coenzyme (R01492, EC 2.5.1.17). Catalysed by cob(I)alamin adenosyltransferase: CDI07_03830; cob(I)alamin adenosyltransferase: cobO.
- Deoxycytidine <=> dCMP. dCMP + H2O <=> Deoxycytidine + Orthophosphate (R01664, EC 3.1.3.5). Catalysed by 5'/3'-nucleotidase: CDI07_03605.
- (R)-S-Lactoylglutathione <=> (R)-Lactate. (R)-S-Lactoylglutathione + H2O <=> Glutathione + (R)-Lactate (R01736, EC 3.1.2.6). Catalysed by hydroxyacylglutathione hydrolase: CDI07_05340.
- Nicotinamide-beta-riboside <=> Nicotinamide D-ribonucleotide. Nicotinamide D-ribonucleotide + H2O <=> Nicotinamide-beta-riboside + Orthophosphate (R02323, EC 3.1.3.5). Catalysed by 5'/3'-nucleotidase: CDI07_03605.
- Nicotinamide D-ribonucleotide <=> NAD+. ATP + Nicotinamide D-ribonucleotide <=> Diphosphate + NAD+ (R00137, EC 2.7.7.1). Catalysed by nicotinamide-nucleotide adenylyltransferase: CDI07_06460.
- Deoxyuridine <=> dUMP. ATP + Deoxyuridine <=> ADP + dUMP (R02099, EC 2.7.1.21). Catalysed by thymidine kinase: CDI07_06750.
- Deoxyuridine <=> dUMP. dUMP + H2O <=> Deoxyuridine + Orthophosphate (R02102, EC 3.1.3.5). Catalysed by 5'/3'-nucleotidase: CDI07_03605.
- Deoxyuridine <=> Uracil. Deoxyuridine + Orthophosphate <=> Uracil + 2-Deoxy-D-ribose 1-phosphate (R02484, EC 2.4.2.3). Catalysed by uridine phosphorylase: udp.
- beta-D-Fructose 6-phosphate <=> alpha-D-Glucose 6-phosphate. alpha-D-Glucose 6-phosphate <=> beta-D-Fructose 6-phosphate (R02740, EC 5.3.1.9). Catalysed by glucose-6-phosphate isomerase, archaeal: CDI07_01760.
- 2-Deoxy-D-ribose 1-phosphate <=> 2-Deoxy-D-ribose 5-phosphate (R02749, EC 5.4.2.7). Catalysed by phosphopentomutase: glmM.
- 2-Deoxy-D-ribose 5-phosphate <=> D-Glyceraldehyde 3-phosphate. 2-Deoxy-D-ribose 5-phosphate <=> D-Glyceraldehyde 3-phosphate + Acetaldehyde (R01066, EC 4.1.2.4). Catalysed by deoxyribose-phosphate aldolase: deoC (CDI07_08850).
- 3-Oxoacyl-[acyl-carrier protein] <=> (3R)-3-Hydroxyacyl-[acyl-carrier protein]. (3R)-3-Hydroxyacyl-[acyl-carrier protein] + NADP+ <=> 3-Oxoacyl-[acyl-carrier protein] + NADPH + H+ (R02767, EC 1.1.1.100). Catalysed by 3-oxoacyl-[acyl-carrier protein] reductase: CDI07_03000, CDI07_04185.
- XTP <=> Xanthosine 5'-phosphate. XTP + H2O <=> Xanthosine 5'-phosphate + Diphosphate (R02720, EC 3.6.1.66). Catalysed by XTP/dITP diphosphohydrolase: rdgB.
- 3'-AMP <=> Adenosine. 3'-AMP + H2O <=> Adenosine + Orthophosphate (R01562, EC 3.1.3.6). Catalysed by 5'/3'-nucleotidase: CDI07_03605.
- 3'-UMP <=> Uridine. 3'-UMP + H2O <=> Uridine + Orthophosphate (R01877, EC 3.1.3.6). Catalysed by 5'/3'-nucleotidase: CDI07_03605.
- Carbamate <=> Carbamoyl phosphate. ATP + Carbamate <=> ADP + Carbamoyl phosphate (R01395, EC 2.7.2.2). Catalysed by carbamate kinase: arcC.
- L-Selenocysteine <=> L-Alanine + Hydrogen selenide. L-Selenocysteine + Reduced acceptor <=> Hydrogen selenide + L-Alanine + Acceptor (R03599, EC 4.4.1.16). Catalysed by cysteine desulfurase / selenocysteine lyase: CDI07_01635.
- Glutaminyl-tRNA <=> L-Glutamyl-tRNA(Gln). Glutaminyl-tRNA + L-Glutamate + Orthophosphate + ADP <=> L-Glutamyl-tRNA(Gln) + L-Glutamine + ATP + H2O (R03905, EC 6.3.5.7). Catalysed by glutamyl-tRNA(Gln) amidotransferase subunit E: CDI07_02660; glutamyl-tRNA(Gln) amidotransferase subunit D: gatD (CDI07_02665).
- 3'-CMP <=> Cytidine. 3'-CMP + H2O <=> Cytidine + Orthophosphate (R02370, EC 3.1.3.6). Catalysed by 5'/3'-nucleotidase: CDI07_03605.
- L-Selenomethionine <=> Selenomethionyl-tRNA(Met). ATP + L-Selenomethionine + tRNA(Met) <=> AMP + Diphosphate + Selenomethionyl-tRNA(Met) (R04773, EC 6.1.1.10). Catalysed by methionyl-tRNA synthetase: CDI07_03550.
- Guanosine 3'-phosphate <=> Guanosine. Guanosine 3'-phosphate + H2O <=> Guanosine + Orthophosphate (R02148, EC 3.1.3.6). Catalysed by 5'/3'-nucleotidase: CDI07_03605.
- (R)-Lipoate <=> Lipoyl-AMP. ATP + (R)-Lipoate <=> Diphosphate + Lipoyl-AMP (R07770, EC 6.3.1.20). Catalysed by lipoate---protein ligase: CDI07_03180, CDI07_08555.
- Linamarin <=> Acetone cyanohydrin. Linamarin + H2O <=> Acetone cyanohydrin + beta-D-Glucose (R10040, EC 3.2.1.21). Catalysed by beta-glucosidase: CDI07_08170.
- (R)-Lipoate <=> Enzyme N6-(lipoyl)lysine. ATP + (R)-Lipoate + [Lipoyl-carrier protein]-L-lysine <=> Protein N6-(lipoyl)lysine + AMP + Diphosphate (R11143, EC 6.3.1.20). Catalysed by lipoate---protein ligase: CDI07_03180, CDI07_08555.
- (R)-Lipoate <=> Lipoylprotein. ATP + (R)-Lipoate + Glycine cleavage system H <=> Lipoylprotein + AMP + Diphosphate (R12433, EC 6.3.1.20). Catalysed by lipoate---protein ligase: CDI07_03180, CDI07_08555.
- Dihydrolipoate <=> Dihydrolipoyl-AMP. ATP + Dihydrolipoate <=> Dihydrolipoyl-AMP + Diphosphate (R12434). Catalysed by lipoate---protein ligase: CDI07_03180, CDI07_08555.
- Daidzin <=> Daidzein. Daidzin + H2O <=> Daidzein + beta-D-Glucose (R13051, EC 3.2.1.21). Catalysed by beta-glucosidase: CDI07_08170.

Other genes on the map:
- CDI07_04690: plasma-membrane proton-efflux P-type ATPase [K01535; EC 7.1.2.1]
- ahaH (CDI07_09650): ATP synthase archaeal subunit H [K02107]
- CDI07_09680: ATP synthase subunit A [K02117; EC 7.1.2.2, 7.2.2.1]
- CDI07_09685: ATP synthase subunit B [K02118]
- ahaC (CDI07_09670): ATP synthase A1 subunit C [K02119]
- CDI07_09690: V-type ATP synthase subunit D [K02120]
- CDI07_09665: V-type ATP synthase subunit E [K02121]
- CDI07_09675: V-type ATP synthase subunit F [K02122]
- CDI07_09655: V-type ATP synthase subunit I [K02123]
- CDI07_09660: V-type ATP synthase subunit K [K02124]

This pathway is Metabolic pathways - Thermococcus sp. 5-4.
KEGG pathway thh01100

Modules complete in this genome:
- Serine biosynthesis, glycerate-3P => serine (M00020)
- C10-C20 isoprenoid biosynthesis, bacteria (M00364)
- C10-C20 isoprenoid biosynthesis, archaea (M00365)
- Adenine ribonucleotide biosynthesis, IMP => ADP,ATP (M00049)
- Pyrimidine ribonucleotide biosynthesis, UMP => UDP/UTP,CDP/CTP (M00052)
- Polyamine biosynthesis, arginine => agmatine => putrescine => spermidine (M00133)
- Glycolysis, core module involving three-carbon compounds (M00002)
- Gluconeogenesis, oxaloacetate => fructose-6P (M00003)
- PRPP biosynthesis, ribose-5P => PRPP (M00005)
- Glycolysis (Embden-Meyerhof pathway), glucose => pyruvate (M00001)
- UDP-Gal biosynthesis, Gal => UDP-Gal (M00554)
- V/A-type ATPase, prokaryotes (M00159)
- Pentose phosphate pathway, archaea, fructose-6P => ribose-5P (M00580)
- Pyruvate oxidation, pyruvate => acetyl-CoA (M00307)
- C5 isoprenoid biosynthesis, mevalonate pathway, archaea (M00849)
- dTDP-L-Rha biosynthesis, Glc-1P => dTDP-L-Rha (M00793)
- Glycogen biosynthesis, glucose-1P => glycogen/starch (M00854)
- Molybdenum cofactor biosynthesis, GTP => molybdenum cofactor (M00880)
- Coenzyme A biosynthesis, archaea, 2-oxoisovalerate => 4-phosphopantoate => CoA (M00914)
- Pentose bisphosphate pathway (nucleoside degradation), archaea, nucleoside/NMP => 3-PGA/glycerone phosphate (M00968)
- UDP-GlcNAc biosynthesis, prokaryotes, Fru-6P => UDP-GlcNAc (M00909)
- UDP-ManNAcA biosynthesis, UDP-GlcNAc => UDP-ManNAcA (M01014)
- GDP-Man biosynthesis, Fru-6P => GDP-Man (M01000)
- Sulfur reduction, sulfur => sulfide (M00986)
